A KEGG organism pathway
Organism: Listeria monocytogenes La111 (serotype 1/2a) (Prokaryotes > Bacteria > Bacilli > Listeria)
Projected from a reference pathway through KEGG orthologs, so not all of it need apply to this organism.

Genes:
BN418_2110: DNA ligase [K01972; EC 6.5.1.2]
BN418_1844: DNA polymerase III subunit alpha [K02337; EC 2.7.7.7]
BN418_0002: DNA polymerase III subunit beta [K02338; EC 2.7.7.7]
BN418_1741: Uncharacterized protein yqeN [K02340; EC 2.7.7.7]
BN418_0167: DNA polymerase III subunit delta' [K02341; EC 2.7.7.7]
BN418_0047: single-strand DNA-binding protein [K03111]
BN418_1649: DNA mismatch repair protein MutS [K03555]
BN418_1650: DNA mismatch repair protein MutL [K03572]
BN418_1600: Exodeoxyribonuclease 7 large subunit [K03601; EC 3.1.11.6]
BN418_1601: Exodeoxyribonuclease 7 small subunit [K03602; EC 3.1.11.6]
BN418_1557: DNA polymerase III polC-type [K03763; EC 2.7.7.7]
BN418_1453: DNA mismatch repair protein MutS2 [K07456]
BN418_1787: single-stranded-DNA-specific exonuclease [K07462; EC 3.1.-.-]

The pathway described above: Mismatch repair - Listeria monocytogenes La111 (serotype 1/2a)
KEGG pathway lmoe03430
Class: Genetic Information Processing > Replication and repair

DNA mismatch repair (MMR) is a highly conserved biological pathway that plays a key role in maintaining genomic stability. MMR corrects DNA mismatches generated during DNA replication, thereby preventing mutations from becoming permanent in dividing cells. MMR also suppresses homologous recombination and was recently shown to play a role in DNA damage signaling. Defects in MMR are associated with genome-wide instability, predisposition to certain types of cancer including HNPCC, resistance to certain chemotherapeutic agents, and abnormalities in meiosis and sterility in mammalian systems. The Escherichia coli MMR pathway has been extensively studied and is well characterized. In E. coli, the mismatch-activated MutS-MutL-ATP complex licenses MutH to incise the nearest unmethylated GATC sequence. UvrD and an exonuclease generate a gap. This gap is filled by pol III and DNA ligase. The GATC sites are then methylated by Dam. Several human MMR proteins have been identified based on their homology to E. coli MMR proteins. These include human homologs of MutS and MutL. Although E. coli MutS and MutL proteins are homodimers, human MutS and MutL homologs are heterodimers. The role of hemimethylated dGATC sites as a signal for strand discrimination is not conserved from E. coli to human. Human MMR is presumed to be nick-directed in vivo, and is thought to discriminate daughter and template strands using a strand-specific nick.
